Lipoic acid metabolism in Cronobacter sakazakii
Subsystem of 28141.1048 (emmamglass/ProbioticsAndWomensHealth), a genome-scale metabolic model of Cronobacter sakazakii. It holds 3 reactions and 3 genes.
The model file names no subsystems; reactions are grouped by the subsystem or pathway that their identifiers have in BiGG, VMH, KEGG or MetaCyc, so a group may be only a fragment of its pathway.
Identifiers like ece:Z5988 are KEGG genes, often of other species, which seem to stand in for this genome's matching genes.

reaction | equation | compartment | EC | gene rule | PMID
ATP:lipoate adenylyltransferase | (R)-Lipoic acid + ATP → PPi + Lipoyl-AMP | cytosol | 2.7.7.63 | ece:Z5988 or csj:CSK29544_00302 | -
rxn07585 | Lipoyl-AMP + Apoprotein ⇌ Protein N6-(lipoyl)lysine + AMP + 2 H+ | cytosol | 2.7.7.63 | ece:Z5988 or csj:CSK29544_00302 | -
octanoyl-[acp]:protein N6-octanoyltransferase | Apoprotein + Octanoyl-ACP ⇌ Protein N6-(octanoyl)lysine + H+ + ACP | cytosol | 2.3.1.181 | csk:ES15_2769 | -

Genes: ece:Z5988, csj:CSK29544_00302, csk:ES15_2769